Lipopolysaccharide biosynthesis in Dictyoglomus thermophilum (strain ATCC 35947 / DSM 3960 / H-6-12)
Subsystem of Path2Models BMID000000140912, a genome-scale metabolic model of Dictyoglomus thermophilum (strain ATCC 35947 / DSM 3960 / H-6-12). It holds 8 reactions and 8 genes.
The model assigns no subsystems; reactions are grouped by the KEGG pathway of their KEGG reaction, so a group may be only a fragment of its pathway. Arrows are two-way because the pipeline did not curate directions.

reaction | equation | compartment | EC | gene rule | PMID
MNXR4759_i: D-glycero-beta-D-manno-heptose-7-phosphate aldose-ketose-isomerase | sedoheptulose 7-phosphate(2-) <=> D-glycero-beta-D-manno-heptose 7-phosphate | intracellular | 5.3.1.28 | DICTH_0555 | -
MNXR56025_i: UDP-3-O-[(3R)-3-hydroxymyristoyl]-N-acetylglucosamine amidohydrolase | H2O + UDP-3-O-[(3R)-3-hydroxytetradecanoyl]-N-acetyl-alpha-D-glucosamine <=> UDP-3-O-[(3R)-3-hydroxytetradecanoyl]-D-glucosamine(1-) + acetate | intracellular | 3.5.1.108 | DICTH_0662 or MetaCyc_GHF9_656_MONOMER | -
MNXR36061_i: (3R)-3-hydroxymyristoyl-[acyl-carrier protein]:UDP-3-O-[(3R)-3-hydroxymyristoyl]-alpha-D-glucosamine N-acetyltransferase | UDP-2,3-bis(3-hydroxytetradecanoyl)-D-glucosamine(2-) + holo-[acyl-carrier protein] <=> (3R)-3-Hydroxytetradecanoyl-[acyl-carrier protein] + UDP-3-O-[(3R)-3-hydroxytetradecanoyl]-D-glucosamine(1-) | intracellular | 2.3.1.191 | DICTH_0661 | -
MNXR36064_i: (R)-3-Hydroxytetradecanoly-[acyl-carrier-protein]:UDP-N-acetyl-glucosamine 3-O-(3-hydroxytetradecanoyl)transferase | UDP-3-O-[(3R)-3-hydroxytetradecanoyl]-N-acetyl-alpha-D-glucosamine + holo-[acyl-carrier protein] <=> (3R)-3-Hydroxytetradecanoyl-[acyl-carrier protein] + UDP-N-acetyl-alpha-D-glucosamine(2-) | intracellular | 2.3.1.129 | DICTH_0664 | -
MNXR19003_i: D-glycero-alpha-D-manno-heptose 7-phosphate aldose-ketose-isomerase | sedoheptulose 7-phosphate(2-) <=> D-glycero-alpha-D-manno-heptose 7-phosphate | intracellular | 5.3.1.28 | DICTH_0555 | -
MNXR5010_i: ATP:2,3,2',3'-tetrakis(3-hydroxytetradecanoyl)-D-glucosaminyl-beta-D-1,6-glucosaminyl-alpha-phosphate 4-O'-phosphotransferase | H(+) + lipid IVA(4-) + ADP <=> lipid A disaccharide + ATP | intracellular | 2.7.1.130 | - | -
MNXR55674_i: UDP-2,3-bis(3-hydroxytetradecanoyl)glucosamine:2,3-bis-(3-hydroxytetradecanoyl)-alpha-D-glucosaminyl-1-phosphate 2,3-bis(3-hydroxytetradecanoyl)-glucosaminyltransferase | H(+) + lipid A disaccharide + UDP <=> UDP-2,3-bis(3-hydroxytetradecanoyl)-D-glucosamine(2-) + lipid X(2-) | intracellular | 2.4.1.182 | DICTH_0665 or DICTH_0666 or MetaCyc_GHF9_659_MONOMER | -
MNXR5314_i: UDP-2,3-bis[(3R)-3-hydroxymyristoyl]-alpha-D-glucosamine 2,3-bis[(3R)-3-hydroxymyristoyl]-beta-D-glucosaminyl 1-phosphate phosphohydrolase | 2 H(+) + lipid X(2-) + UMP(2-) <=> UDP-2,3-bis(3-hydroxytetradecanoyl)-D-glucosamine(2-) + H2O | intracellular | 3.6.1.54 | - | -